# Novobiocin biosynthesis - Rhizobium sp. ACO-34A
KEGG pathway rhia00401
Organism: Rhizobium sp. ACO-34A (Prokaryotes > Bacteria > Alphaproteobacteria > Rhizobium)
Projected from a reference pathway through KEGG orthologs, so not all of it need apply to this organism.
Only part of this genome's gene assignments is listed here.
Class: Metabolism > Biosynthesis of other secondary metabolites

[Reactions]
* L-Tyrosine <=> 3-(4-Hydroxyphenyl)pyruvate. L-Tyrosine + 2-Oxoglutarate <=> 3-(4-Hydroxyphenyl)pyruvate + L-Glutamate (R00734, EC 2.6.1.1). Catalysed by aspartate aminotransferase: ACO34A_00610.
